Reactions with no subsystem in Escherichia coli str. K-12 substr. MG1655
Subsystem of iJO1366_updated_v1 (auz107/DS_Lab), a genome-scale metabolic model of Escherichia coli str. K-12 substr. MG1655. It holds 2 reactions.

- 0.000223 10-Formyltetrahydrofolate [cytoplasm] + 0.000223 2-Demethylmenaquinol 8 [cytoplasm] + 2.5e-05 [2Fe-2S] iron-sulfur cluster [cytoplasm] + 0.000248 [4Fe-4S] iron-sulfur cluster [cytoplasm] + 0.000223 5-Methyltetrahydrofolate [cytoplasm] + 0.000279 Acetyl-CoA [cytoplasm] + 0.000223 Adenosylcobalamin [cytoplasm] + 0.499149 L-Alanine [cytoplasm] + 0.000223 S-Adenosyl-L-methionine [cytoplasm] + 0.28742 L-Arginine [cytoplasm] + 0.234232 L-Asparagine [cytoplasm] + 0.234232 L-Aspartate [cytoplasm] + 54.12 ATP [cytoplasm] + 0.000116 bis-molybdopterin guanine dinucleotide [cytoplasm] + 2e-06 Biotin [cytoplasm] + 0.004952 Calcium [cytoplasm] + 0.000223 chorismate [cytoplasm] + 0.004952 Chloride [cytoplasm] + 0.000168 CoA [cytoplasm] + 2.4e-05 Co2+ [cytoplasm] + 0.129799 CTP [cytoplasm] + 0.000674 Cu2+ [cytoplasm] + 0.088988 L-Cysteine [cytoplasm] + 0.024805 dATP [cytoplasm] + 0.025612 dCTP [cytoplasm] + 0.025612 dGTP [cytoplasm] + 0.024805 dTTP [cytoplasm] + 0.000223 Enterochelin [cytoplasm] + 0.000223 FAD [cytoplasm] + 0.006388 Fe2+ [cytoplasm] + 0.007428 Fe3+ [cytoplasm] + 0.255712 L-Glutamine [cytoplasm] + 0.255712 L-Glutamate [cytoplasm] + 0.595297 Glycine [cytoplasm] + 0.154187 Glycogen [cytoplasm] + 0.000223 Reduced glutathione [cytoplasm] + 0.209121 GTP [cytoplasm] + 48.7529 H2O [cytoplasm] + 0.000223 Heme O [cytoplasm] + 0.092056 L-Histidine [cytoplasm] + 0.282306 L-Isoleucine [cytoplasm] + 0.18569 potassium [cytoplasm] + 0.437778 L-Leucine [cytoplasm] + 3e-06 lipoate (protein bound) [cytoplasm] + 0.333448 L-Lysine [cytoplasm] + 3.1e-05 Malonyl-CoA [cytoplasm] + 0.149336 L-Methionine [cytoplasm] + 0.008253 magnesium [cytoplasm] + 0.000223 5,10-Methylenetetrahydrofolate [cytoplasm] + 0.000658 Mn2+ [cytoplasm] + 7e-06 Molybdate [cytoplasm] + 7e-06 molybdopterin cytosine dinucleotide [cytoplasm] + 7e-06 molybdopterin guanine dinucleotide [cytoplasm] + 0.000223 Menaquinol 8 [cytoplasm] + 0.001787 NAD+ [cytoplasm] + 4.5e-05 NADH [cytoplasm] + 0.000112 NADP+ [cytoplasm] + 0.000335 NADPH [cytoplasm] + 0.012379 Ammonium [cytoplasm] + 0.000307 nickel [cytoplasm] + 0.012366 phosphatidylethanolamine (dihexadecanoyl, n-C16:0) [cytoplasm] + 0.009618 phosphatidylethanolamine (dihexadec-9enoyl, n-C16:1) [cytoplasm] + 0.004957 phosphatidylethanolamine (dioctadec-11-enoyl, n-C18:1) [cytoplasm] + 0.005707 Phosphatidylglycerol (dihexadecanoyl, n-C16:0) [cytoplasm] + 0.004439 Phosphatidylglycerol (dihexadec-9-enoyl, n-C16:1) [cytoplasm] + 0.002288 Phosphatidylglycerol (dioctadec-11-enoyl, n-C18:1) [cytoplasm] + 0.180021 L-Phenylalanine [cytoplasm] + 0.000223 Protoheme [cytoplasm] + 0.214798 L-Proline [cytoplasm] + 0.03327 Putrescine [cytoplasm] + 0.000223 Pyridoxal 5'-phosphate [cytoplasm] + 0.000223 Ubiquinol-8 [cytoplasm] + 0.000223 Riboflavin [cytoplasm] + 0.209684 L-Serine [cytoplasm] + 0.000223 Siroheme [cytoplasm] + 0.004126 Sulfate [cytoplasm] + 0.006744 Spermidine [cytoplasm] + 9.8e-05 Succinyl-CoA [cytoplasm] + 0.000223 5,6,7,8-Tetrahydrofolate [cytoplasm] + 0.000223 Thiamine diphosphate [cytoplasm] + 0.246506 L-Threonine [cytoplasm] + 0.055234 L-Tryptophan [cytoplasm] + 0.133993 L-Tyrosine [cytoplasm] + 5.5e-05 Undecaprenyl diphosphate [cytoplasm] + 0.140101 UTP [cytoplasm] + 0.411184 L-Valine [cytoplasm] + 0.000324 Zinc [cytoplasm] + 0.008151 core oligosaccharide lipid A [extracellular] + 0.002944 cardiolipin (tetrahexadecanoyl, n-C16:0) [periplasm] + 0.00229 cardiolipin (tetrahexadec-9-enoyl, n-C16:1) [periplasm] + 0.00118 cardiolipin (tetraoctadec-11-enoyl, n-C18:1) [periplasm] + 0.001345 two linked disacharide tripeptide murein units (uncrosslinked, middle of chain) [periplasm] + 0.000605 two disacharide linked murein units, tripeptide crosslinked tetrapeptide (A2pm->D-ala) (middle of chain) [periplasm] + 0.005381 two linked disacharide tetrapeptide murein units (uncrosslinked, middle of chain) [periplasm] + 0.005448 two disacharide linked murein units, tetrapeptide corsslinked tetrapeptide (A2pm->D-ala) (middle of chain) [periplasm] + 0.000673 three disacharide linked murein units (tetrapeptide crosslinked tetrapeptide (A2pm->D-ala) & tetrapeptide corsslinked tetrapeptide (A2pm->D-ala)) (middle of chain) [periplasm] + 0.031798 phosphatidylethanolamine (dihexadecanoyl, n-C16:0) [periplasm] + 0.024732 phosphatidylethanolamine (dihexadec-9enoyl, n-C16:1) [periplasm] + 0.012747 phosphatidylethanolamine (dioctadec-11-enoyl, n-C18:1) [periplasm] + 0.004892 Phosphatidylglycerol (dihexadecanoyl, n-C16:0) [periplasm] + 0.003805 Phosphatidylglycerol (dihexadec-9-enoyl, n-C16:1) [periplasm] + 0.001961 Phosphatidylglycerol (dioctadec-11-enoyl, n-C18:1) [periplasm] -> 53.95 ADP [cytoplasm] + 53.95 H+ [cytoplasm] + 53.9459 Phosphate [cytoplasm] + 0.749831 Diphosphate [cytoplasm]. E. coli biomass objective function (iJO1366) - WT - with 53.95 GAM estimate, no gene assigned.
- 0.000223 10-Formyltetrahydrofolate [cytoplasm] + 2.6e-05 [2Fe-2S] iron-sulfur cluster [cytoplasm] + 0.000223 2-Octaprenyl-6-hydroxyphenol [cytoplasm] + 0.00026 [4Fe-4S] iron-sulfur cluster [cytoplasm] + 0.513689 L-Alanine [cytoplasm] + 0.000223 S-Adenosyl-L-methionine [cytoplasm] + 0.295792 L-Arginine [cytoplasm] + 0.241055 L-Asparagine [cytoplasm] + 0.241055 L-Aspartate [cytoplasm] + 54.1248 ATP [cytoplasm] + 0.000122 bis-molybdopterin guanine dinucleotide [cytoplasm] + 2e-06 Biotin [cytoplasm] + 0.005205 Calcium [cytoplasm] + 0.005205 Chloride [cytoplasm] + 0.000576 CoA [cytoplasm] + 2.5e-05 Co2+ [cytoplasm] + 0.133508 CTP [cytoplasm] + 0.000709 Cu2+ [cytoplasm] + 0.09158 L-Cysteine [cytoplasm] + 0.026166 dATP [cytoplasm] + 0.027017 dCTP [cytoplasm] + 0.027017 dGTP [cytoplasm] + 0.026166 dTTP [cytoplasm] + 0.000223 FAD [cytoplasm] + 0.006715 Fe2+ [cytoplasm] + 0.007808 Fe3+ [cytoplasm] + 0.26316 L-Glutamine [cytoplasm] + 0.26316 L-Glutamate [cytoplasm] + 0.612638 Glycine [cytoplasm] + 0.215096 GTP [cytoplasm] + 48.6015 H2O [cytoplasm] + 0.094738 L-Histidine [cytoplasm] + 0.290529 L-Isoleucine [cytoplasm] + 0.195193 potassium [cytoplasm] + 0.450531 L-Leucine [cytoplasm] + 0.343161 L-Lysine [cytoplasm] + 0.153686 L-Methionine [cytoplasm] + 0.008675 magnesium [cytoplasm] + 0.000223 5,10-Methylenetetrahydrofolate [cytoplasm] + 0.000691 Mn2+ [cytoplasm] + 7e-06 Molybdate [cytoplasm] + 0.001831 NAD+ [cytoplasm] + 0.000447 NADP+ [cytoplasm] + 0.013013 Ammonium [cytoplasm] + 0.000323 nickel [cytoplasm] + 0.017868 phosphatidylethanolamine (dihexadecanoyl, n-C16:0) [cytoplasm] + 0.054154 phosphatidylethanolamine (dihexadec-9enoyl, n-C16:1) [cytoplasm] + 0.185265 L-Phenylalanine [cytoplasm] + 0.000223 Protoheme [cytoplasm] + 0.221055 L-Proline [cytoplasm] + 0.000223 Pyridoxal 5'-phosphate [cytoplasm] + 0.000223 Riboflavin [cytoplasm] + 0.215792 L-Serine [cytoplasm] + 0.000223 Siroheme [cytoplasm] + 0.004338 Sulfate [cytoplasm] + 0.000223 5,6,7,8-Tetrahydrofolate [cytoplasm] + 0.000223 Thiamine diphosphate [cytoplasm] + 0.253687 L-Threonine [cytoplasm] + 0.056843 L-Tryptophan [cytoplasm] + 0.137896 L-Tyrosine [cytoplasm] + 5.5e-05 Undecaprenyl diphosphate [cytoplasm] + 0.144104 UTP [cytoplasm] + 0.423162 L-Valine [cytoplasm] + 0.000341 Zinc [cytoplasm] + 0.019456 KDO(2)-lipid IV(A) [extracellular] + 0.013894 two disacharide linked murein units, pentapeptide crosslinked tetrapeptide (A2pm->D-ala) (middle of chain) [periplasm] + 0.045946 phosphatidylethanolamine (dihexadecanoyl, n-C16:0) [periplasm] + 0.02106 phosphatidylethanolamine (dihexadec-9enoyl, n-C16:1) [periplasm] -> 53.95 ADP [cytoplasm] + 53.95 H+ [cytoplasm] + 53.9457 Phosphate [cytoplasm] + 0.773903 Diphosphate [cytoplasm]. E. coli biomass objective function (iJO1366) - core - with 53.95 GAM estimate, no gene assigned.